Pyruvate metabolism in Salmonella schwarzengrund (strain CVM19633)
Subsystem of Path2Models BMID000000141821, a genome-scale metabolic model of Salmonella schwarzengrund (strain CVM19633). It holds 44 reactions and 96 genes.
The model assigns no subsystems; reactions are grouped by the KEGG pathway of their KEGG reaction, so a group may be only a fragment of its pathway. Arrows are two-way because the pipeline did not curate directions.

- CoA + acetoacetyl-CoA(4-) ⇌ 2 acetyl-CoA(4-) in the intracellular. Acetyl-CoA:acetyl-CoA C-acetyltransferase (EC 2.3.1.16, 2.3.1.9), encoded by SeSA_A3188.
- dihydrolipoylprotein + acetyl-CoA(4-) ⇌ CoA + [Dihydrolipoyllysine-residue acetyltransferase] S-acetyldihydrolipoyllysine in the intracellular. acetyl-CoA:enzyme N6-(dihydrolipoyl)lysine S-acetyltransferase (EC 2.3.1.12), encoded by SeSA_A0172 or SeSA_A0171 or SeSA_A0173.
- H(+) + [Dihydrolipoyllysine-residue acetyltransferase] S-acetyldihydrolipoyllysine + Thiamine diphosphate ⇌ 2-Hydroxyethyl-ThPP + Enzyme N6-(lipoyl)lysine in the intracellular. R03270 (EC 1.2.4.1), encoded by SeSA_A0171 or SeSA_A0172 or SeSA_A0173.
- H(+) + H(+) + pyruvate + Thiamine diphosphate ⇌ CO(2) + 2-Hydroxyethyl-ThPP in the intracellular. pyruvate:thiamin diphosphate acetaldehydetransferase (decarboxylating) (EC 1.2.4.1, 2.2.1.6, 4.1.1.1), encoded by SeSA_A0171 or SeSA_A0132 or SeSA_A0133 or SeSA_A4005 or SeSA_A4006 or SeSA_A4111 or SeSA_A4112 or SeSA_A0172 or SeSA_A0173 or MetaCyc_GH9O_188_MONOMER or MetaCyc_GH9O_2586_MONOMER.
- CO(2) + ADP + phosphoenolpyruvate ⇌ ATP + oxaloacetate in the intracellular. ATP:oxaloacetate carboxy-lyase (transphosphorylating;phosphoenolpyruvate-forming) (EC 4.1.1.49), encoded by SeSA_A3698 or SeSA_A4329 or MetaCyc_GH9O_4345_MONOMER or MetaCyc_GH9O_5094_MONOMER.
- H(+) + NADH(2-) + oxaloacetate ⇌ NAD(+) + (S)-malate in the intracellular. (S)-malate:NAD+ oxidoreductase (EC 1.1.1.299, 1.1.1.37, 1.1.1.38), encoded by SeSA_A3551.
- H2O + fumarate(2-) ⇌ (S)-malate in the intracellular. (S)-malate hydro-lyase (fumarate-forming) (EC 4.2.1.2), encoded by SeSA_A1567 or SeSA_A1568 or SeSA_A4555 or MetaCyc_GH9O_1847_MONOMER or MetaCyc_GH9O_2758_MONOMER.
- NAD(+) + (S)-malate ⇌ NADH(2-) + CO(2) + pyruvate in the intracellular. (S)-malate:NAD+ oxidoreductase (decarboxylating) (EC 1.1.1.38, 1.1.1.39, 1.1.1.40, 4.1.1.3), encoded by SeSA_A1682 or SeSA_A2705 or MetaCyc_GH9O_479_MONOMER or MetaCyc_GH9O_1730_MONOMER or MetaCyc_GH9O_4175_MONOMER.
- H(+) + oxaloacetate + phosphate ⇌ CO(2) + H2O + phosphoenolpyruvate in the intracellular. phosphate:oxaloacetate carboxy-lyase (adding phosphate;phosphoenolpyruvate-forming) (EC 4.1.1.31), encoded by SeSA_A4329 or SeSA_A3698.
- H(+) + oxaloacetate ⇌ CO(2) + pyruvate in the intracellular. oxaloacetate carboxy-lyase (pyruvate-forming) (EC 1.1.1.38, 1.1.1.40, 4.1.1.-, 4.1.1.3), encoded by SeSA_A0060 or SeSA_A0061 or SeSA_A0062 or SeSA_A3543 or SeSA_A3544 or SeSA_A3545 or MetaCyc_GH9O_65_MONOMER or MetaCyc_GH9O_66_MONOMER or MetaCyc_GH9O_2752_MONOMER or MetaCyc_GH9O_2753_MONOMER or MetaCyc_GH9O_4168_MONOMER or MetaCyc_GH9O_4169_MONOMER.
- CO(2) + pyruvate + NADPH ⇌ NADP(+) + (S)-malate in the intracellular. (S)-Malate:NADP+ oxidoreductase(oxaloacetate-decarboxylating) (EC 1.1.1.38, 1.1.1.39, 1.1.1.40, 4.1.1.3), encoded by SeSA_A2705 or MetaCyc_GH9O_479_MONOMER or MetaCyc_GH9O_1730_MONOMER or MetaCyc_GH9O_4175_MONOMER.
- H2O + acetyl-CoA(4-) + glyoxylate ⇌ H(+) + CoA + (S)-malate in the intracellular. acetyl-CoA:glyoxylate C-acetyltransferase (thioester-hydrolysing, carboxymethyl-forming) (EC 2.3.3.9, 4.1.3.2), encoded by SeSA_A4394 or MetaCyc_GH9O_5165_MONOMER.
- pyruvate + (S)-malate ⇌ (S)-lactate + oxaloacetate in the intracellular. (S)-Lactate:oxaloacetate oxidoreductase (EC 1.1.99.7), encoded by SeSA_A3895.
- 2 H(+) + pyruvate + 2 ferrocytochrome c ⇌ (S)-lactate + 2 ferricytochrome c in the intracellular. (S)-Lactate:ferricytochrome-c 2-oxidoreductase (EC 1.1.2.3), encoded by SeSA_A3895.
- H(+) + NADH(2-) + pyruvate ⇌ (S)-lactate + NAD(+) in the intracellular. (S)-Lactate:NAD+ oxidoreductase (EC 1.1.1.27), encoded by SeSA_A3895 or MetaCyc_GH9O_4579_MONOMER.
- H2O + (S)-lactaldehyde + NAD(+) ⇌ 2 H(+) + NADH(2-) + (S)-lactate in the intracellular. (S)-lactaldehyde:NAD+ oxidoreductase (EC 1.2.1.-, 1.2.1.21, 1.2.1.22), encoded by MetaCyc_GH9O_3459_MONOMER.
- H(+) + NADH(2-) + Enzyme N6-(lipoyl)lysine ⇌ dihydrolipoylprotein + NAD(+) in the intracellular. enzyme N6-(dihydrolipoyl)lysine:NAD+ oxidoreductase (EC 1.8.1.4), encoded by SeSA_A0173 or SeSA_A0892 or SeSA_A0893 or SeSA_A0171 or SeSA_A0172.
- H(+) + NADH(2-) + acetyl-CoA(4-) ⇌ CoA + acetaldehyde + NAD(+) in the intracellular. acetaldehyde:NAD+ oxidoreductase (CoA-acetylating) (EC 1.2.1.10), encoded by SeSA_A1882 or SeSA_A2697 or MetaCyc_GH9O_1491_MONOMER.
- H2O + acetaldehyde + NAD(+) ⇌ 2 H(+) + NADH(2-) + acetate in the intracellular. Acetaldehyde:NAD+ oxidoreductase (EC 1.17.1.4, 1.2.1.18, 1.2.1.19, 1.2.1.21, 1.2.1.22, 1.2.1.24, 1.2.1.28, 1.2.1.3, 1.2.1.31, 1.2.1.32, 1.2.1.36, 1.2.1.39, 1.2.1.41, 1.2.1.46, 1.2.1.47, 1.2.1.48, 1.2.1.5, 1.2.1.69, 1.2.1.8, 1.5.1.12), no gene assigned.
- acetyl phosphate(2-) + ADP ⇌ acetate + ATP in the intracellular. ATP:acetate phosphotransferase (EC 2.7.2.1, 2.7.2.15), encoded by SeSA_A2227 or SeSA_A2566 or MetaCyc_GH9O_635_MONOMER or MetaCyc_GH9O_4035_MONOMER.
- H2O + pyruvate + Ubiquinone ⇌ CO(2) + acetate + Ubiquinol in the intracellular. pyruvate:ubiquinone oxidoreductase (EC 1.2.5.1), encoded by SeSA_A1052.
- H(+) + acetate + ATP ⇌ diphosphate(3-) + acetyl AMP in the intracellular. ATP:acetate adenylyltransferase (EC 6.2.1.1), encoded by SeSA_A4528.
- H(+) + AMP + acetyl-CoA(4-) ⇌ CoA + acetyl AMP in the intracellular. acetyl adenylate:CoA acetyltransferase (EC 6.2.1.1), encoded by SeSA_A4528.
- acetyl phosphate(2-) + phosphate ⇌ diphosphate(3-) + acetate in the intracellular. diphosphate:acetate phosphotransferase (EC 2.7.2.12), encoded by SeSA_A2227 or SeSA_A2566.
- H2O + acetyl phosphate(2-) ⇌ H(+) + acetate + phosphate in the intracellular. Acetyl phosphate phosphohydrolase (EC 3.6.1.7), encoded by SeSA_A1146.
- CoA + acetate + ATP ⇌ acetyl-CoA(4-) + ADP + phosphate in the intracellular. Acetate:CoA ligase (ADP-forming) (EC 6.2.1.13), encoded by SeSA_A4528 or MetaCyc_GH9O_5259_MONOMER.
- H2O + acetyl-CoA(4-) + 3-methyl-2-oxobutanoate ⇌ H(+) + CoA + (2S)-2-isopropylmalate(2-) in the intracellular. acetyl-CoA:3-methyl-2-oxobutanoate C-acetyltransferase (thioester-hydrolysing, carboxymethyl-forming) (EC 2.3.3.13, 4.1.3.12), encoded by SeSA_A0129 or MetaCyc_GH9O_142_MONOMER.
- CoA + acetyl phosphate(2-) ⇌ acetyl-CoA(4-) + phosphate in the intracellular. acetyl-CoA:phosphate acetyltransferase (EC 2.3.1.8), encoded by SeSA_A2567 or SeSA_A2700 or MetaCyc_GH9O_484_MONOMER or MetaCyc_GH9O_634_MONOMER.
- CoA + pyruvate ⇌ acetyl-CoA(4-) + formate in the intracellular. Acetyl-CoA:formate C-acetyltransferase (EC 1.97.1.4, 2.3.1.54), encoded by SeSA_A0994 or SeSA_A1086 or SeSA_A3432 or SeSA_A0171 or SeSA_A0172 or SeSA_A0173 or MetaCyc_GH9O_5087_MONOMER.
- H(+) + malonyl-CoA(5-) + ADP + phosphate ⇌ acetyl-CoA(4-) + ATP + bicarbonate in the intracellular. Acetyl-CoA:carbon-dioxide ligase (ADP-forming) (EC 6.4.1.2), encoded by SeSA_A0258 or SeSA_A2596 or SeSA_A3571 or SeSA_A3572.
- pyruvate + ATP + bicarbonate ⇌ H(+) + oxaloacetate + ADP + phosphate in the intracellular. Pyruvate:carbon-dioxide ligase (ADP-forming) (EC 6.4.1.1), encoded by SeSA_A0060 or SeSA_A0061 or SeSA_A0062 or SeSA_A3543 or SeSA_A3544 or SeSA_A3545.
- H(+) + oxaloacetate + GTP ⇌ CO(2) + GDP(2-) + phosphoenolpyruvate in the intracellular. GTP:oxaloacetate carboxy-lyase (adding GTP;phosphoenolpyruvate-forming) (EC 4.1.1.32), encoded by SeSA_A3698 or SeSA_A4329 or MetaCyc_GH9O_4345_MONOMER or MetaCyc_GH9O_5094_MONOMER.
- H(+) + CO(2) + reduced ferredoxin + acetyl-CoA(4-) ⇌ CoA + oxidized ferredoxin + pyruvate in the intracellular. pyruvate:ferredoxin 2-oxidoreductase (CoA-acetylating) (EC 1.2.7.-, 1.2.7.1), encoded by SeSA_A0171 or SeSA_A0172 or SeSA_A0173 or SeSA_A0994 or SeSA_A1086 or SeSA_A3432 or SeSA_A1770.
- pyruvate + ATP ⇌ H(+) + ADP + phosphoenolpyruvate in the intracellular. ATP:pyruvate 2-O-phosphotransferase (EC 2.7.1.40), encoded by SeSA_A1475 or SeSA_A2042 or SeSA_A2765 or SeSA_A1445 or MetaCyc_GH9O_1276_MONOMER or MetaCyc_GH9O_1948_MONOMER.
- H2O + pyruvate + ATP ⇌ 2 H(+) + AMP + phosphoenolpyruvate + phosphate in the intracellular. ATP:pyruvate,water phosphotransferase (EC 2.7.9.2), encoded by SeSA_A1445 or SeSA_A1475 or SeSA_A2042 or MetaCyc_GH9O_1982_MONOMER.
- pyruvate + ribonucleoside triphosphate ⇌ ribonucleoside diphosphate + phosphoenolpyruvate in the intracellular. NTP:pyruvate O2-phosphotransferase (EC 2.7.1.40), encoded by SeSA_A1475 or SeSA_A2042 or SeSA_A1445.
- H(+) + CO(2) + phosphoenolpyruvate + IDP ⇌ ITP(3-) + oxaloacetate in the intracellular. ITP:oxaloacetate carboxy-lyase (adding ITP; phosphoenolpyruvate-forming) (EC 4.1.1.32, 4.1.1.49), encoded by SeSA_A3698 or SeSA_A4329.
- H(+) + oxaloacetate + NADPH ⇌ NADP(+) + (S)-malate in the intracellular. (S)-malate:NADP+ oxidoreductase (EC 1.1.1.299, 1.1.1.82), encoded by SeSA_A3551 or MetaCyc_GH9O_1730_MONOMER or MetaCyc_GH9O_4175_MONOMER.
- CO(2) + phosphoenolpyruvate + phosphate ⇌ diphosphate(3-) + oxaloacetate in the intracellular. diphosphate:oxaloacetate carboxy-lyase (transphosphorylating;phosphoenolpyruvate-forming) (EC 4.1.1.38), encoded by MetaCyc_GH9O_4345_MONOMER or MetaCyc_GH9O_5094_MONOMER.
- H(+) + NADH(2-) + pyruvate ⇌ (R)-lactate + NAD(+) in the intracellular. (R)-Lactate:NAD+ oxidoreductase (EC 1.1.1.28), encoded by SeSA_A1767 or SeSA_A2405 or MetaCyc_GH9O_850_MONOMER or MetaCyc_GH9O_1622_MONOMER.
- H(+) + (R)-lactate + glutathione ⇌ (R)-S-lactoylglutathionate(1-) + H2O in the intracellular. (R)-S-Lactoylglutathione hydrolase (EC 3.1.2.6), encoded by SeSA_A0291 or MetaCyc_GH9O_3345_MONOMER.
- methylglyoxal + glutathione ⇌ (R)-S-lactoylglutathionate(1-) in the intracellular. (R)-S-Lactoylglutathione methylglyoxal-lyase (isomerizing) (EC 4.4.1.5), encoded by SeSA_A1532 or MetaCyc_GH9O_1883_MONOMER.
- H(+) + NADH(2-) + methylglyoxal ⇌ NAD(+) + (R)-lactaldehyde in the intracellular. (R)-Lactaldehyde:NAD+ oxidoreductase (EC 1.1.1.21, 1.1.1.78, 1.1.1.79), encoded by SeSA_A1200.
- succinate(2-) + Ubiquinone ⇌ Ubiquinol + fumarate(2-) in the intracellular. Succinate:ubiquinone oxidoreductase (EC 1.3.5.1), encoded by SeSA_A0888 or SeSA_A0889 or SeSA_A0890 or SeSA_A0891 or SeSA_A4610 or SeSA_A4611 or SeSA_A4612 or SeSA_A4613.